One subsystem of Path2Models BMID000000141707, a genome-scale metabolic model of Psychrobacter arcticus (strain DSM 17307 / 273-4): 2 reactions and 6 genes.
The model assigns no subsystems; reactions are grouped by the KEGG pathway of their KEGG reaction, so a group may be only a fragment of its pathway. Arrows are two-way because the pipeline did not curate directions.

1. L-tyrosine:2-oxoglutarate aminotransferase, EC 2.6.1.1, 2.6.1.5, 2.6.1.57, 2.6.1.9
   2-oxoglutarate + L-tyrosine zwitterion <=> 3-(4-hydroxyphenyl)pyruvate + L-glutamate  (intracellular)
   Genes: Psyc_1185 or Psyc_1901 or Psyc_1403 or MetaCyc_GI3A_741_MONOMER
   KEGG R00734

2. Prephenate:NAD+ oxidoreductase(decarboxylating), EC 1.3.1.12, 1.3.1.43, 1.3.1.52
   prephenate + NAD(+) <=> NADH(2-) + CO(2) + 3-(4-hydroxyphenyl)pyruvate  (intracellular)
   Genes: Psyc_1184 or MetaCyc_GI3A_1216_MONOMER
   KEGG R01728

Subsystem: Novobiocin biosynthesis